One subsystem of Path2Models BMID000000141188, a genome-scale metabolic model of Campylobacter lari (strain RM2100 / D67 / ATCC BAA-1060): 1 reaction and 1 gene.
The model assigns no subsystems; reactions are grouped by the KEGG pathway of their KEGG reaction, so a group may be only a fragment of its pathway. Arrows are two-way because the pipeline did not curate directions.

1. Phosphonoacetate phosphonohydrolase, EC 3.11.1.2
   H2O + hydrogen phosphonatoacetate(2-) <=> H(+) + acetate + phosphate  (intracellular)
   Genes: Cla_0010

Subsystem: Phosphonate and phosphinate metabolism